# Ubiquinone and other terpenoid-quinone biosynthesis - Yersinia pestis 91001 (biovar Microtus)
KEGG pathway ypm00130
Organism: Yersinia pestis 91001 (biovar Microtus) (Prokaryotes > Bacteria > Enterobacteria > Yersinia)
Derived from the reference map by orthology, which does not show that the pathway is active here.
Class: Metabolism > Metabolism of cofactors and vitamins

Ubiquinone (UQ), also called coenzyme Q, and plastoquinone (PQ) are electron carriers in oxidative phosphorylation and photosynthesis, respectively. The quinoid nucleus of ubiquinone is derived from the shikimate pathway; 4-hydroxybenzoate is directly formed from chorismate in bacteria, while it can be formed from either chorismate or tyrosine in yeast. The following biosynthesis of terpenoid moiety involves reactions of prenylation, decarboxylation, and three hydroxylations alternating with three methylations. The order of these reactions are somewhat different between bacteria and yeast. Phylloquinone (vitamin K1), menaquinone (vitamin K2), and tocopherol (vitamin E) are fat-soluble vitamins. Phylloquinone is a compound present in all photosynthetic plants serving as a cofactor for photosystem I-mediated electron transport. Menaquinone is an obligatory component of the electron-transfer pathway in bacteria.

Menaquinone biosynthesis, chorismate (+ polyprenyl-PP) => menaquinol (module M00116, complete in this genome):
1) Chorismate <=> Isochorismate (R01717, EC 5.4.4.2). Catalysed by menaquinone-specific isochorismate synthase: menF (YP_2339).
2) Isochorismate => 2-Succinyl-5-enolpyruvyl-6-hydroxy-3-cyclohexene-1-carboxylate. Isochorismate + 2-Oxoglutarate <=> 2-Succinyl-5-enolpyruvyl-6-hydroxy-3-cyclohexene-1-carboxylate + CO2 (R08165, EC 2.2.1.9). Catalysed by 2-succinyl-5-enolpyruvyl-6-hydroxy-3-cyclohexene-1-carboxylate synthase: menD (YP_2338).
3) 2-Succinyl-5-enolpyruvyl-6-hydroxy-3-cyclohexene-1-carboxylate => (1R,6R)-6-Hydroxy-2-succinylcyclohexa-2,4-diene-1-carboxylate. 2-Succinyl-5-enolpyruvyl-6-hydroxy-3-cyclohexene-1-carboxylate <=> (1R,6R)-6-Hydroxy-2-succinylcyclohexa-2,4-diene-1-carboxylate + Pyruvate (R08166, EC 4.2.99.20). Catalysed by 2-succinyl-6-hydroxy-2,4-cyclohexadiene-1-carboxylate synthase: mhpC3 (YP_2337).
4) (1R,6R)-6-Hydroxy-2-succinylcyclohexa-2,4-diene-1-carboxylate => 2-Succinylbenzoate. 2-Succinylbenzoate + H2O <=> (1R,6R)-6-Hydroxy-2-succinylcyclohexa-2,4-diene-1-carboxylate (R04031, EC 4.2.1.113). Catalysed by o-succinylbenzoate synthase: menC (YP_2335).
5) 2-Succinylbenzoate => 2-Succinylbenzoyl-CoA. ATP + 2-Succinylbenzoate + CoA <=> AMP + Diphosphate + 2-Succinylbenzoyl-CoA (R04030, EC 6.2.1.26). Catalysed by o-succinylbenzoate---CoA ligase: caiC (YP_2334).
6) 2-Succinylbenzoyl-CoA <=> 1,4-Dihydroxy-2-naphthoyl-CoA. 2-Succinylbenzoyl-CoA <=> 1,4-Dihydroxy-2-naphthoyl-CoA + H2O (R07263, EC 4.1.3.36). Catalysed by naphthoate synthase: menB (YP_2336).
7) 1,4-Dihydroxy-2-naphthoyl-CoA => 1,4-Dihydroxy-2-naphthoate. 1,4-Dihydroxy-2-naphthoyl-CoA + H2O <=> 1,4-Dihydroxy-2-naphthoate + CoA (R07262, EC 3.1.2.28). Catalysed by 1,4-dihydroxy-2-naphthoyl-CoA hydrolase: paaI1 (YP_2193).
8) 1,4-Dihydroxy-2-naphthoate + all-trans-Polyprenyl diphosphate => Demethylmenaquinol. all-trans-Polyprenyl diphosphate + 1,4-Dihydroxy-2-naphthoate <=> Demethylmenaquinol + Diphosphate + CO2 (R10757, EC 2.5.1.74). Catalysed by 1,4-dihydroxy-2-naphthoate polyprenyltransferase: menA (YP_0106).
9) Demethylmenaquinol => Menaquinol. Demethylmenaquinol + S-Adenosyl-L-methionine <=> Menaquinol + S-Adenosyl-L-homocysteine (R09736, EC 2.1.1.163). Catalysed by demethylmenaquinone methyltransferase / 2-methoxy-6-polyprenyl-1,4-benzoquinol methylase: ubiE (YP_3268).

Ubiquinone biosynthesis, prokaryotes, chorismate (+ polyprenyl-PP) => ubiquinol (module M00117, complete in this genome):
1) Chorismate <=> 4-Hydroxybenzoate. 4-Hydroxybenzoate + Pyruvate <=> Chorismate (R01302, EC 4.1.3.40). Catalysed by chorismate lyase: ubiC (YP_0466).
2) 4-Hydroxybenzoate + all-trans-Polyprenyl diphosphate => 4-Hydroxy-3-polyprenylbenzoate. all-trans-Polyprenyl diphosphate + 4-Hydroxybenzoate <=> 4-Hydroxy-3-polyprenylbenzoate + Diphosphate (R05000, EC 2.5.1.39). Catalysed by 4-hydroxybenzoate polyprenyltransferase: ubiA (YP_0467).
3) 4-Hydroxy-3-polyprenylbenzoate => 2-Polyprenylphenol. 2-Polyprenylphenol + CO2 <=> 4-Hydroxy-3-polyprenylbenzoate (R04985, EC 4.1.1.98). Catalysed by 4-hydroxy-3-polyprenylbenzoate decarboxylase: ubiD (YP_3279); flavin prenyltransferase: ubiX (YP_2391).
4) 2-Polyprenylphenol => 2-Polyprenyl-6-hydroxyphenol. 2-Polyprenylphenol + NADPH + H+ + Oxygen <=> 2-Polyprenyl-6-hydroxyphenol + NADP+ + H2O (R08768, EC 1.14.13.240). Catalysed by 2-polyprenylphenol 6-hydroxylase: visC (YP_3605).
5) 2-Polyprenyl-6-hydroxyphenol => 2-Polyprenyl-6-methoxyphenol. 2-Polyprenyl-6-hydroxyphenol + S-Adenosyl-L-methionine <=> 2-Polyprenyl-6-methoxyphenol + S-Adenosyl-L-homocysteine (R08769, EC 2.1.1.222). Catalysed by 2-polyprenyl-6-hydroxyphenyl methylase / 3-demethylubiquinone-9 3-methyltransferase: ubiG (YP_0922).
6) 2-Polyprenyl-6-methoxyphenol => 2-Methoxy-6-all-trans-polyprenyl-1,4-benzoquinol. 2-Polyprenyl-6-methoxyphenol + Oxygen <=> 2-Methoxy-6-all-trans-polyprenyl-1,4-benzoquinol + H2O (R12658, EC 1.14.13.-). Catalysed by 2-octaprenyl-6-methoxyphenol hydroxylase: ubiH (YP_3606).
7) 2-Methoxy-6-all-trans-polyprenyl-1,4-benzoquinol => 5-Methoxy-2-methyl-3-(all-trans-polyprenyl)benzene-1,4-diol. S-Adenosyl-L-methionine + 2-Methoxy-6-all-trans-polyprenyl-1,4-benzoquinol <=> S-Adenosyl-L-homocysteine + 5-Methoxy-2-methyl-3-(all-trans-polyprenyl)benzene-1,4-diol (R09737, EC 2.1.1.201). Catalysed by demethylmenaquinone methyltransferase / 2-methoxy-6-polyprenyl-1,4-benzoquinol methylase: ubiE.
8) 5-Methoxy-2-methyl-3-(all-trans-polyprenyl)benzene-1,4-diol => 3-Demethylubiquinol. 5-Methoxy-2-methyl-3-(all-trans-polyprenyl)benzene-1,4-diol + Reduced acceptor + Oxygen <=> 3-Demethylubiquinol + Acceptor + H2O (R12067, EC 1.14.99.60). Catalysed by 3-demethoxyubiquinol 3-hydroxylase: ubiF (YP_1092).
9) 3-Demethylubiquinol => Ubiquinol. S-Adenosyl-L-methionine + 3-Demethylubiquinol <=> S-Adenosyl-L-homocysteine + Ubiquinol (R12657, EC 2.1.1.64). Catalysed by 2-polyprenyl-6-hydroxyphenyl methylase / 3-demethylubiquinone-9 3-methyltransferase: ubiG.

Further reactions:
Phylloquinone => Phylloquinol. Phylloquinone + NADH + H+ <=> Phylloquinol + NAD+ (R03816, EC 1.6.5.2). Catalysed by NAD(P)H dehydrogenase (quinone): wrbA (YP_1536); NAD(P)H dehydrogenase (quinone): YP_1775.
Links 2-Polyprenyl-3-methyl-6-methoxy-1,4-benzoquinone and 2-Polyprenyl-3-methyl-5-hydroxy-6-methoxy-1,4-benzoquinone. 2-Polyprenyl-3-methyl-6-methoxy-1,4-benzoquinone + Reduced acceptor + Oxygen <=> 2-Polyprenyl-3-methyl-5-hydroxy-6-methoxy-1,4-benzoquinone + Acceptor + H2O (R08775, EC 1.14.13.-). Catalysed by 3-demethoxyubiquinol 3-hydroxylase: ubiF.
Menaquinone => Menaquinol. Menaquinone + H+ + NADH <=> Menaquinol + NAD+ (R02964, EC 1.6.5.2). Catalysed by NAD(P)H dehydrogenase (quinone): wrbA; NAD(P)H dehydrogenase (quinone): YP_1775.
2-Polyprenyl-6-methoxyphenol + Oxygen <=> 2-Polyprenyl-6-methoxy-1,4-benzoquinone + H2O (R08773, EC 1.14.13.-). Catalysed by 2-octaprenyl-6-methoxyphenol hydroxylase: ubiH.
2-Polyprenyl-6-methoxy-1,4-benzoquinone + S-Adenosyl-L-methionine <=> 2-Polyprenyl-3-methyl-6-methoxy-1,4-benzoquinone + S-Adenosyl-L-homocysteine (R08774). Catalysed by demethylmenaquinone methyltransferase / 2-methoxy-6-polyprenyl-1,4-benzoquinol methylase: ubiE.

Modules complete in this genome:
Menaquinone biosynthesis, chorismate (+ polyprenyl-PP) => menaquinol (M00116)
Ubiquinone biosynthesis, prokaryotes, chorismate (+ polyprenyl-PP) => ubiquinol (M00117)
Ubiquinone biosynthesis, O2-independent, prokaryotes, chorismate (+ polyprenyl-PP) => ubiquinol (M00989)
